KBase model GCF_000577895.1: Reactions with no subsystem (part 2 of 2)
Organism: Clostridium bornimense
248 reactions and 176 genes.

119. 10-methyl-trans-dodec-2-enoyl-ACP:NAD+ oxidoreductase (A-specific), EC 1.3.1.0
   NADH + H+ + 10-methyl-trans-dodec-2-enoyl-ACP → NAD + 10-methyl-dodecanoyl-ACP  (cytosol)

120. 10-methyl-dodecanoyl-ACP:malonyl-[acyl-carrier-protein] C-acyltransferase (decarboxylating), EC 2.3.1.0
   Malonyl-acyl-carrierprotein- + 10-methyl-dodecanoyl-ACP → CO2 + ACP + 12-methyl-3-oxo-tetra-decanoyl-ACP  (cytosol)
   Genes: CM240_RS13105 and CM240_RS13085

121. 12-methyl-3-oxo-tetra-decanoyl-ACP:NADP+ oxidoreductase, EC 1.1.1.0
   NADPH + H+ + 12-methyl-3-oxo-tetra-decanoyl-ACP ⇌ NADP + 12-methyl-3-hydroxy-tetra-decanoyl-ACP  (cytosol)
   Genes: CM240_RS13090 and CM240_RS02330 and CM240_RS05795

122. 12-methyl-3-hydroxy-tetra-decanoyl-ACP hydro-lyase, EC 4.2.1.0
   12-methyl-3-hydroxy-tetra-decanoyl-ACP → H2O + 12-methyl-trans-tetra-dec-2-enoyl-ACP  (cytosol)

123. 12-methyl-trans-tetra-dec-2-enoyl-ACP:NAD+ oxidoreductase (A-specific), EC 1.3.1.0
   NADH + H+ + 12-methyl-trans-tetra-dec-2-enoyl-ACP → NAD + 12-methyl-tetra-decanoyl-ACP  (cytosol)

124. 12-methyl-tetra-decanoyl-ACP:malonyl-[acyl-carrier-protein] C-acyltransferase (decarboxylating), EC 2.3.1.0
   Malonyl-acyl-carrierprotein- + 12-methyl-tetra-decanoyl-ACP → CO2 + ACP + 14-methyl-3-oxo-hexa-decanoyl-ACP  (cytosol)
   Genes: CM240_RS13105 and CM240_RS13085

125. 14-methyl-3-oxo-hexa-decanoyl-ACP:NADP+ oxidoreductase, EC 1.1.1.0
   NADPH + H+ + 14-methyl-3-oxo-hexa-decanoyl-ACP ⇌ NADP + 14-methyl-3-hydroxy-hexa-decanoyl-ACP  (cytosol)
   Genes: CM240_RS13090 and CM240_RS02330 and CM240_RS05795

126. 14-methyl-3-hydroxy-hexa-decanoyl-ACP hydro-lyase, EC 4.2.1.0
   14-methyl-3-hydroxy-hexa-decanoyl-ACP → H2O + 14-methyl-trans-hexa-dec-2-enoyl-ACP  (cytosol)

127. 14-methyl-trans-hexa-dec-2-enoyl-ACP:NADP+ oxidoreductase (A-specific), EC 1.3.1.0
   NADPH + H+ + 14-methyl-trans-hexa-dec-2-enoyl-ACP → NADP + 14-methyl-hexa-decanoyl-ACP  (cytosol)

128. citrate hydroxymutase, EC 4.2.1.3
   Citrate ⇌ Isocitrate  (cytosol)
   Genes: CM240_RS05805

129. DNA replication
   → DNA replication  (cytosol)
   Genes: CM240_RS07610 and CM240_RS10855 and CM240_RS13245 and CM240_RS09500 and CM240_RS00035 and CM240_RS02800 and CM240_RS00010 and CM240_RS08570 and CM240_RS00225 and CM240_RS08500 and CM240_RS07605 and CM240_RS07355 and CM240_RS07730 and CM240_RS05720 and CM240_RS03880 and CM240_RS00030 and CM240_RS10850 and CM240_RS07725 and CM240_RS14790 and CM240_RS00005 and CM240_RS07760 and CM240_RS00755 and CM240_RS12470

130. aminopeptidase, EC 3.4.13.18
   H2O + gly-asp-L ⇌ Glycine + L-Aspartate  (cytosol)
   Genes: (CM240_RS12010 and CM240_RS11635) or CM240_RS04680

131. Gly-Phe aminopeptidase, EC 3.4.11.2
   H2O + Gly-Phe ⇌ Glycine + L-Phenylalanine  (cytosol)
   Genes: (CM240_RS12010 and CM240_RS11635) or CM240_RS04680

132. aminopeptidase, EC 3.4.13.18
   H2O + L-alanylglycine ⇌ Glycine + L-Alanine  (cytosol)
   Genes: (CM240_RS12010 and CM240_RS11635) or CM240_RS04680

133. Gly-Try aminopeptidase, EC 3.4.11.2
   H2O + Gly-Tyr ⇌ Glycine + L-Tyrosine  (cytosol)
   Genes: (CM240_RS12010 and CM240_RS11635) or CM240_RS04680

134. aminopeptidase, EC 3.4.13.18
   H2O + Gly-Gln ⇌ Glycine + L-Glutamine  (cytosol)
   Genes: (CM240_RS12010 and CM240_RS11635) or CM240_RS04680

135. Gly-Cys aminopeptidase, EC 3.4.11.2
   H2O + Gly-Cys ⇌ Glycine + L-Cysteine  (cytosol)
   Genes: (CM240_RS12010 and CM240_RS11635) or CM240_RS04680

136. methionyl aminopeptidase
   H2O + gly-glu-L ⇌ L-Glutamate + Glycine  (cytosol)
   Genes: (CM240_RS12010 and CM240_RS11635) or CM240_RS04680

137. 10-Formyltetrahydrofolate:L-glutamate ligase (ADP-forming), EC 6.3.2.12, 6.3.2.17
   ATP + L-Glutamate + 10-Formyltetrahydrofolate → ADP + Phosphate + H+ + 10-Formyl-THF-L-glutamate  (cytosol)
   Genes: CM240_RS03780

138. methionyl aminopeptidase
   H2O + ala-L-glu-L ⇌ L-Glutamate + L-Alanine  (cytosol)
   Genes: (CM240_RS12010 and CM240_RS11635) or CM240_RS04680

139. 4-Hydroxy-L-glutamate:2-oxoglutarate aminotransferase, EC 2.6.1.23
   2-Oxoglutarate + 4-Hydroxy-L-glutamate ⇌ L-Glutamate + 4-Hydroxy-2-oxoglutarate  (cytosol)
   Genes: CM240_RS02340 and CM240_RS03890 and CM240_RS10015 and CM240_RS00945 and CM240_RS08340 and CM240_RS02070

140. methionyl aminopeptidase
   H2O + ala-L-Thr-L ⇌ L-Alanine + L-Threonine  (cytosol)
   Genes: (CM240_RS12010 and CM240_RS11635) or CM240_RS04680

141. aminopeptidase, EC 3.4.13.18
   H2O + Ala-Gln ⇌ L-Alanine + L-Glutamine  (cytosol)
   Genes: (CM240_RS12010 and CM240_RS11635) or CM240_RS04680

142. aminopeptidase, EC 3.4.13.18
   H2O + ala-L-asp-L ⇌ L-Alanine + L-Aspartate  (cytosol)
   Genes: (CM240_RS12010 and CM240_RS11635) or CM240_RS04680

143. aminopeptidase, EC 3.4.13.18
   H2O + Ala-His ⇌ L-Alanine + L-Histidine  (cytosol)
   Genes: (CM240_RS12010 and CM240_RS11635) or CM240_RS04680

144. methionyl aminopeptidase
   H2O + H+ + met-L-ala-L ⇌ L-Alanine + L-Methionine  (cytosol)
   Genes: (CM240_RS12010 and CM240_RS11635) or CM240_RS04680

145. aminopeptidase, EC 3.4.13.18
   H2O + Gly-Met ⇌ Glycine + L-Methionine  (cytosol)
   Genes: (CM240_RS12010 and CM240_RS11635) or CM240_RS04680

146. Gly-Leu aminopeptidase, EC 3.4.11.2
   H2O + Gly-Leu ⇌ Glycine + L-Leucine  (cytosol)
   Genes: (CM240_RS12010 and CM240_RS11635) or CM240_RS04680

147. methionyl aminopeptidase
   H2O + gly-asn-L ⇌ Glycine + L-Asparagine  (cytosol)
   Genes: (CM240_RS12010 and CM240_RS11635) or CM240_RS04680

148. anteisopentadecanoyl-UDP-glucosyltransferase (monoglucosyl)
   UDP-glucose + 1,2-Dianteisopentadecanoyl-sn-glycerol ⇌ UDP + Monoglucosyl-1,2 dianteisopentadecanoylglycerol  (cytosol)
   Genes: CM240_RS11410 and CM240_RS04905

149. anteisopentadecanoyl-UDP-glucosyltransferase (diglucosyl)
   UDP-glucose + Monoglucosyl-1,2 dianteisopentadecanoylglycerol ⇌ UDP + Diglucosyl-1,2 dianteisopentadecanoylglycerol  (cytosol)
   Genes: CM240_RS11410 and CM240_RS04905

150. anteisopentadecanoyl-lipoteichoic acid synthesis (n=24), linked, unsubstituted, EC 2.7.8.12
   24 CDPglycerol + Diglucosyl-1,2 dianteisopentadecanoylglycerol ⇌ 24 CMP + 24 H+ + Anteisopentadecanoyllipoteichoic acid (n=24), linked, unsubstituted  (cytosol)
   Genes: CM240_RS10140 and CM240_RS10150

151. anteisopentadecanoyl-lipoteichoic acid synthesis (n=24), linked, N-acetylglucosamine substituted, EC 2.7.8.-
   24 UDP-N-acetylglucosamine + Anteisopentadecanoyllipoteichoic acid (n=24), linked, unsubstituted ⇌ 24 UDP + Anteisopentadecanoyllipoteichoic acid (n=24), linked, N-acetyl-D-glucosamine  (cytosol)
   Genes: CM240_RS11330

152. 4-methyl-pentanoyl-ACP:malonyl-[acyl-carrier-protein] C-acyltransferase (decarboxylating), EC 2.3.1.0
   Malonyl-acyl-carrierprotein- + 4-methyl-pentanoyl-ACP → CO2 + ACP + 6-methyl-3-oxo-heptanoyl-ACP  (cytosol)
   Genes: CM240_RS13105 and CM240_RS13085

153. 6-methyl-3-oxo-heptanoyl-ACP:NADP+ oxidoreductase, EC 1.1.1.0
   NADPH + H+ + 6-methyl-3-oxo-heptanoyl-ACP ⇌ NADP + 6-methyl-3-hydroxy-heptanoyl-ACP  (cytosol)
   Genes: CM240_RS13090 and CM240_RS02330 and CM240_RS05795

154. anteisoheptadecanoyl-UDP-glucosyltransferase (monoglucosyl)
   UDP-glucose + 1,2-Dianteisoheptadecanoyl-sn-glycerol ⇌ UDP + Monoglucosyl-1,2 dianteisoheptadecanoylglycerol  (cytosol)
   Genes: CM240_RS11410 and CM240_RS04905

155. anteisoheptadecanoyl-UDP-glucosyltransferase (diglucosyl)
   UDP-glucose + Monoglucosyl-1,2 dianteisoheptadecanoylglycerol ⇌ UDP + Diglucosyl-1,2 dianteisoheptadecanoylglycerol  (cytosol)
   Genes: CM240_RS11410 and CM240_RS04905

156. anteisoheptadecanoyl-lipoteichoic acid synthesis (n=24), linked, unsubstituted, EC 2.7.8.12
   24 CDPglycerol + Diglucosyl-1,2 dianteisoheptadecanoylglycerol ⇌ 24 CMP + 24 H+ + Anteisoheptadecanoyllipoteichoic acid (n=24), linked, unsubstituted  (cytosol)
   Genes: CM240_RS10140 and CM240_RS10150

157. anteisoheptadecanoyl-lipoteichoic acid synthesis (n=24), linked, N-acetylglucosamine substituted, EC 2.7.8.-
   24 UDP-N-acetylglucosamine + Anteisoheptadecanoyllipoteichoic acid (n=24), linked, unsubstituted ⇌ 24 UDP + Anteisoheptadecanoyllipoteichoic acid (n=24), linked, N-acetyl-D-glucosamine  (cytosol)
   Genes: CM240_RS11330

158. anteisoheptadecanoyl-lipoteichoic acid synthesis (n=24), unlinked, D-alanine substituted
   24 ATP + 24 D-Alanine + Anteisoheptadecanoyllipoteichoic acid (n=24), linked, unsubstituted → 24 PPi + 24 AMP + 48 H+ + Anteisoheptadecanoyllipoteichoic acid (n=24), linked, D-alanine substituted  (cytosol)

159. anteisoheptadecanoyl-lipoteichoic acid synthesis (n=24), linked, glucose substituted, EC 2.4.1.52
   24 UDP-glucose + Anteisoheptadecanoyllipoteichoic acid (n=24), linked, unsubstituted → 24 UDP + Anteisoheptadecanoyllipoteichoic acid (n=24), linked, glucose substituted  (cytosol)

160. NAD kinase (dTTP), EC 2.7.1.23
   NAD + TTP ⇌ NADP + H+ + dTDP  (cytosol)
   Genes: CM240_RS07155

161. methionyl aminopeptidase
   H2O + gly-pro-L → Glycine + L-Proline  (cytosol)
   Genes: (CM240_RS12010 and CM240_RS11635) or CM240_RS04680

162. (S)-2-methylbutanoyl-CoA:oxygen 2,3-oxidoreductase, EC 1.3.99.2
   O2 + 2 2-Methylbutyryl-CoA → 2 H2O + 2 Tiglyl-CoA  (cytosol)
   Genes: CM240_RS05765

163. FACOAL150(anteiso), EC 6.2.1.3
   ATP + CoA + fa4 → PPi + AMP + fa4coa  (cytosol)
   Genes: CM240_RS11135 and CM240_RS05080

164. 6-methyl-heptanoyl-ACP:malonyl-[acyl-carrier-protein] C-acyltransferase (decarboxylating), EC 2.3.1.0
   Malonyl-acyl-carrierprotein- + 6-methyl-heptanoyl-ACP → CO2 + ACP + 8-methyl-3-oxo-nonanoyl-ACP  (cytosol)
   Genes: CM240_RS13105 and CM240_RS13085

165. 8-methyl-3-oxo-nonanoyl-ACP:NADP+ oxidoreductase, EC 1.1.1.0
   NADPH + H+ + 8-methyl-3-oxo-nonanoyl-ACP ⇌ NADP + 8-methyl-3-hydroxy-nonanoyl-ACP  (cytosol)
   Genes: CM240_RS13090 and CM240_RS02330 and CM240_RS05795

166. pyruvate ferredoxin oxidoreductase, EC 1.2.7.1
   CO2 + Acetyl-CoA + H+ + Reducedferredoxin ⇌ CoA + Pyruvate + Oxidizedferredoxin  (cytosol)
   Genes: CM240_RS07690

167. 2-Acetolactate pyruvate-lyase (carboxylating), EC 2.2.1.6
   TPP + ALCTT ⇌ Pyruvate + 2-Hydroxyethyl-ThPP  (cytosol)
   Genes: CM240_RS07130 and CM240_RS07105 and CM240_RS09175 and CM240_RS09170

168. (S)-2-Aceto-2-hydroxybutanoate pyruvate-lyase (carboxylating), EC 2.2.1.6
   2-Oxobutyrate + 2-Hydroxyethyl-ThPP ⇌ TPP + 2-Aceto-2-hydroxybutanoate  (cytosol)
   Genes: CM240_RS09170 and CM240_RS07105 and CM240_RS09175 and CM240_RS07130

169. NCAIR synthetase and NCAIR mutase
   ATP + H2CO3 + AIR → ADP + Phosphate + H+ + 5'-Phosphoribosyl-4-carboxy-5-aminoimidazole  (cytosol)
   Genes: CM240_RS10600

170. 4-amino-5-hydroxymethyl-2-methylpyrimidine synthetase
   H2O + AIR ⇌ 0.5 O2 + Phosphate + H+ + Glycolaldehyde + Toxopyrimidine  (cytosol)
   Genes: CM240_RS11760

171. Acetyl-CoA:carbon-dioxide ligase (ADP-forming), EC 6.4.1.2
   Acetyl-CoA + Carboxybiotin-carboxyl-carrier protein → Malonyl-CoA + Holo-[carboxylase]  (cytosol)
   Genes: CM240_RS13060 and CM240_RS13065

172. guanylate kinase (GMP:dATP)
   H+ + dATP + GMP ⇌ GDP + dADP  (cytosol)
   Genes: CM240_RS09515

173. RNA transcription
   → RNA transcription  (cytosol)
   Genes: CM240_RS02700 and CM240_RS07755 and CM240_RS09365 and CM240_RS11975 and CM240_RS12155 and CM240_RS08430 and CM240_RS13315 and CM240_RS12160

174. isotetradecanoyl-UDP-glucosyltransferase (monoglucosyl)
   UDP-glucose + 1,2-Diisotetradecanoyl-sn-glycerol ⇌ UDP + Monoglucosyl-1,2 diisotetradecanoylglycerol  (cytosol)
   Genes: CM240_RS11410 and CM240_RS04905

175. isotetradecanoyl-UDP-glucosyltransferase (diglucosyl)
   UDP-glucose + Monoglucosyl-1,2 diisotetradecanoylglycerol ⇌ UDP + Diglucosyl-1,2 diisotetradecanoylglycerol  (cytosol)
   Genes: CM240_RS11410 and CM240_RS04905

176. isotetradecanoyl-lipoteichoic acid synthesis (n=24), linked, unsubstituted, EC 2.7.8.12
   24 CDPglycerol + Diglucosyl-1,2 diisotetradecanoylglycerol ⇌ 24 CMP + 24 H+ + Isotetradecanoyllipoteichoic acid (n=24), linked, unsubstituted  (cytosol)
   Genes: CM240_RS10140 and CM240_RS10150

177. isotetradecanoyl-lipoteichoic acid synthesis (n=24), linked, N-acetylglucosamine substituted, EC 2.7.8.-
   24 UDP-N-acetylglucosamine + Isotetradecanoyllipoteichoic acid (n=24), linked, unsubstituted ⇌ 24 UDP + Isotetradecanoyllipoteichoic acid (n=24), linked, N-acetyl-D-glucosamine  (cytosol)
   Genes: CM240_RS11330

178. aldehyde dehydrogenase (aminoacetaldehyde, NAD)
   H2O + NAD + Aminoacetaldehyde → NADH + Glycine + 2 H+  (cytosol)
   Genes: CM240_RS01610

179. aminopeptidase, EC 3.4.13.18
   H2O + Ala-Leu → L-Alanine + L-Leucine  (cytosol)
   Genes: (CM240_RS12010 and CM240_RS11635) or CM240_RS04680

180. FACOAL170(anteiso), EC 6.2.1.3
   ATP + CoA + fa12 → PPi + AMP + fa12coa  (cytosol)
   Genes: CM240_RS11135 and CM240_RS05080

181. Protein biosynthesis
   → Protein biosynthesis  (cytosol)
   Genes: CM240_RS13240 and CM240_RS10390 and CM240_RS10350 and CM240_RS13320 and CM240_RS02515 and CM240_RS01305 and CM240_RS07350 and CM240_RS08490 and CM240_RS09710 and CM240_RS12080 and CM240_RS10355 and CM240_RS12120 and CM240_RS13230 and CM240_RS03755 and CM240_RS12025 and CM240_RS10380 and CM240_RS12055 and CM240_RS12125 and CM240_RS11990 and CM240_RS03605 and CM240_RS01290 and CM240_RS07415 and CM240_RS12095 and CM240_RS12040 and CM240_RS13250 and CM240_RS12415 and CM240_RS04630 and CM240_RS12755 and CM240_RS12060 and CM240_RS12140 and CM240_RS11985 and CM240_RS12380 and CM240_RS09380 and CM240_RS01300 and CM240_RS11940 and CM240_RS12030 and CM240_RS12175 and CM240_RS12075 and CM240_RS07405 and CM240_RS12230 and CM240_RS12105 and CM240_RS10375 and CM240_RS09490 and CM240_RS12070 and CM240_RS04530 and CM240_RS01295 and CM240_RS11980 and CM240_RS12045 and CM240_RS11970 and CM240_RS12050 and CM240_RS03775 and CM240_RS12085 and CM240_RS09890 and CM240_RS09450 and CM240_RS01665 and CM240_RS07285 and CM240_RS12090 and CM240_RS12180 and CM240_RS12100 and CM240_RS12170 and CM240_RS04580 and CM240_RS12035 and CM240_RS05835 and CM240_RS14145 and CM240_RS11380 and CM240_RS14935 and CM240_RS12115 and CM240_RS12065 and CM240_RS08390 and CM240_RS00100 and CM240_RS08530 and CM240_RS09895 and CM240_RS12110 and CM240_RS11945 and CM240_RS12145 and CM240_RS08550 and CM240_RS11995

182. stearoyl-UDP-glucosyltransferase (monoglucosyl)
   UDP-glucose + 1,2-Diacyl-sn-glycerol dioctadecanoyl ⇌ UDP + Monoglucosyl-1,2 distearoylglycerol  (cytosol)
   Genes: CM240_RS11410 and CM240_RS04905

183. stearoyl-UDP-glucosyltransferase (diglucosyl)
   UDP-glucose + Monoglucosyl-1,2 distearoylglycerol ⇌ UDP + Diglucosyl-1,2 distearoylglycerol  (cytosol)
   Genes: CM240_RS11410 and CM240_RS04905

184. stearoyl-lipoteichoic acid synthesis (n=24), linked, unsubstituted, EC 2.7.8.12
   24 CDPglycerol + Diglucosyl-1,2 distearoylglycerol ⇌ 24 CMP + 24 H+ + Stearoyllipoteichoic acid (n=24), linked, unsubstituted  (cytosol)
   Genes: CM240_RS10140 and CM240_RS10150

185. stearoyl-lipoteichoic acid synthesis (n=24), linked, N-acetylglucosamine substituted, EC 2.7.8.-
   24 UDP-N-acetylglucosamine + Stearoyllipoteichoic acid (n=24), linked, unsubstituted ⇌ 24 UDP + Stearoyllipoteichoic acid (n=24), linked, N-acetyl-D-glucosamine  (cytosol)
   Genes: CM240_RS11330

186. stearoyl-lipoteichoic acid synthesis (n=24), unlinked, D-alanine substituted
   24 ATP + 24 D-Alanine + Stearoyllipoteichoic acid (n=24), linked, unsubstituted → 24 PPi + 24 AMP + 48 H+ + Stearoyllipoteichoic acid (n=24), linked, D-alanine substituted  (cytosol)

187. stearoyl-lipoteichoic acid synthesis (n=24), linked, glucose substituted, EC 2.4.1.52
   24 UDP-glucose + Stearoyllipoteichoic acid (n=24), linked, unsubstituted → 24 UDP + Stearoyllipoteichoic acid (n=24), linked, glucose substituted  (cytosol)

188. 12-methyl-tridecanoyl-ACP:malonyl-[acyl-carrier-protein] C-acyltransferase (decarboxylating), EC 2.3.1.0
   Malonyl-acyl-carrierprotein- + 12-methyl-tridecanoyl-ACP → CO2 + ACP + 14-methyl-3-oxo-pentadecanoyl-ACP  (cytosol)
   Genes: CM240_RS13105 and CM240_RS13085

189. 14-methyl-3-oxo-pentadecanoyl-ACP:NADP+ oxidoreductase, EC 1.1.1.0
   NADPH + H+ + 14-methyl-3-oxo-pentadecanoyl-ACP ⇌ NADP + 14-methyl-3-hydroxy-pentadecanoyl-ACP  (cytosol)
   Genes: CM240_RS13090 and CM240_RS02330 and CM240_RS05795

190. isoheptadecanoyl-UDP-glucosyltransferase (monoglucosyl)
   UDP-glucose + 1,2-Diisoheptadecanoyl-sn-glycerol ⇌ UDP + Monoglucosyl-1,2 diisoheptadecanoylglycerol  (cytosol)
   Genes: CM240_RS11410 and CM240_RS04905

191. isoheptadecanoyl-UDP-glucosyltransferase (diglucosyl)
   UDP-glucose + Monoglucosyl-1,2 diisoheptadecanoylglycerol ⇌ UDP + Diglucosyl-1,2 diisoheptadecanoylglycerol  (cytosol)
   Genes: CM240_RS11410 and CM240_RS04905

192. isoheptadecanoyl-lipoteichoic acid synthesis (n=24), linked, unsubstituted, EC 2.7.8.12
   24 CDPglycerol + Diglucosyl-1,2 diisoheptadecanoylglycerol ⇌ 24 CMP + 24 H+ + Isoheptadecanoyllipoteichoic acid (n=24), linked, unsubstituted  (cytosol)
   Genes: CM240_RS10140 and CM240_RS10150

193. isoheptadecanoyl-lipoteichoic acid synthesis (n=24), linked, N-acetylglucosamine substituted, EC 2.7.8.-
   24 UDP-N-acetylglucosamine + Isoheptadecanoyllipoteichoic acid (n=24), linked, unsubstituted ⇌ 24 UDP + Isoheptadecanoyllipoteichoic acid (n=24), linked, N-acetyl-D-glucosamine  (cytosol)
   Genes: CM240_RS11330

194. isoheptadecanoyl-lipoteichoic acid synthesis (n=24), unlinked, D-alanine substituted
   24 ATP + 24 D-Alanine + Isoheptadecanoyllipoteichoic acid (n=24), linked, unsubstituted → 24 PPi + 24 AMP + 48 H+ + Isoheptadecanoyllipoteichoic acid (n=24), linked, D-alanine substituted  (cytosol)

195. isoheptadecanoyl-lipoteichoic acid synthesis (n=24), linked, glucose substituted, EC 2.4.1.52
   24 UDP-glucose + Isoheptadecanoyllipoteichoic acid (n=24), linked, unsubstituted → 24 UDP + Isoheptadecanoyllipoteichoic acid (n=24), linked, glucose substituted  (cytosol)

196. 2-Acetolactate methylmutase, EC 5.4.99.3
   ALCTT ⇌ 2-Oxo-3-hydroxyisovalerate  (cytosol)
   Genes: CM240_RS07125

197. 3-Oxooctodecanoyl-ACP:malonyl-[acyl-carrier-protein] C-acyltransferase (decarboxylating), EC 2.3.1.0
   hexadecanoyl-acp + Malonyl-acyl-carrierprotein- → CO2 + ACP + 3-Oxooctodecanoyl-ACP  (cytosol)
   Genes: CM240_RS13105 and CM240_RS13085

198. 3-Hydroxyoctodecanoyl-ACP:NADP+ oxidoreductase, EC 1.1.1.0
   NADPH + H+ + 3-Oxooctodecanoyl-ACP ⇌ NADP + 3-Hydroxyoctodecanoyl-ACP  (cytosol)
   Genes: CM240_RS13090 and CM240_RS02330 and CM240_RS05795

199. rxn04132
   H2O + 5-Hydroxyisourate → CO2 + H+ + (R)-Allantoin  (cytosol)

200. D-mannose-6-phosphate aldose-ketose-isomerase, EC 5.3.1.8
   D-mannose-6-phosphate ⇌ D-fructose-6-phosphate  (cytosol)
   Genes: CM240_RS10205

201. D-glucose-6-phosphate aldose-ketose-isomerase, EC 5.3.1.9
   D-glucose-6-phosphate ⇌ D-fructose-6-phosphate  (cytosol)
   Genes: CM240_RS10885

202. FACOAL140(ISO), EC 6.2.1.3
   ATP + CoA + fa1 → PPi + AMP + fa1coa  (cytosol)
   Genes: CM240_RS11135 and CM240_RS05080

203. beta-glucosidase (methyl-alpha-D-glucoside), EC 3.2.1.21
   H2O + alpha-Methyl-D-glucoside ⇌ D-Glucose + Methanol  (cytosol)
   Genes: CM240_RS05160

204. beta-glucosidase, EC 3.2.1.21
   H2O + beta-Methylglucoside ⇌ D-Glucose + Methanol  (cytosol)
   Genes: CM240_RS05160

205. Glycerone phosphate phosphohydrolase (alkaline optimum), EC 3.1.3.1, 3.1.3.2
   H2O + Glycerone-phosphate → Phosphate + Glycerone  (cytosol)
   Genes: CM240_RS11785 and CM240_RS11790

206. glycerol-3-phosphate: acyl-coa acyltransferase (16:0), EC 2.3.1.15
   H+ + Glycerol-3-phosphate + Palmitoyl-CoA → CoA + 1-hexadecanoyl-sn-glycerol 3-phosphate  (cytosol)
   Genes: CM240_RS09375

207. palmitoyl-1-acylglycerol-3-phosphate O-acyltransferase, EC 2.3.1.51
   Palmitoyl-CoA + 1-hexadecanoyl-sn-glycerol 3-phosphate → CoA + 1,2-dihexadecanoyl-sn-glycerol 3-phosphate  (cytosol)
   Genes: CM240_RS04770 and CM240_RS06425

208. FACOAL170(ISO), EC 6.2.1.3
   ATP + CoA + fa11 → PPi + AMP + fa11coa  (cytosol)
   Genes: CM240_RS11135 and CM240_RS05080

209. isohexadecanoyl-UDP-glucosyltransferase (monoglucosyl)
   UDP-glucose + 1,2-Diisohexadecanoyl-sn-glycerol ⇌ UDP + Monoglucosyl-1,2 diisohexadecanoylglycerol  (cytosol)
   Genes: CM240_RS11410 and CM240_RS04905

210. isohexadecanoyl-UDP-glucosyltransferase (diglucosyl)
   UDP-glucose + Monoglucosyl-1,2 diisohexadecanoylglycerol ⇌ UDP + Diglucosyl-1,2 diisohexadecanoylglycerol  (cytosol)
   Genes: CM240_RS11410 and CM240_RS04905

211. isohexadecanoyl-lipoteichoic acid synthesis (n=24), linked, unsubstituted, EC 2.7.8.12
   24 CDPglycerol + Diglucosyl-1,2 diisohexadecanoylglycerol ⇌ 24 CMP + 24 H+ + Isohexadecanoyllipoteichoic acid (n=24), linked, unsubstituted  (cytosol)
   Genes: CM240_RS10140 and CM240_RS10150

212. isohexadecanoyl-lipoteichoic acid synthesis (n=24), linked, N-acetylglucosamine substituted, EC 2.7.8.-
   24 UDP-N-acetylglucosamine + Isohexadecanoyllipoteichoic acid (n=24), linked, unsubstituted ⇌ 24 UDP + Isohexadecanoyllipoteichoic acid (n=24), linked, N-acetyl-D-glucosamine  (cytosol)
   Genes: CM240_RS11330

213. palmitoyl-UDP-glucosyltransferase (monoglucosyl)
   UDP-glucose + 1,2-Diacyl-sn-glycerol dihexadecanoyl ⇌ UDP + Monoglucosyl-1,2 dipalmitoylglycerol  (cytosol)
   Genes: CM240_RS11410 and CM240_RS04905

214. palmitoyl-UDP-glucosyltransferase (diglucosyl)
   UDP-glucose + Monoglucosyl-1,2 dipalmitoylglycerol ⇌ UDP + Diglucosyl-1,2 dipalmitoylglycerol  (cytosol)
   Genes: CM240_RS11410 and CM240_RS04905

215. palmitoyl-lipoteichoic acid synthesis (n=24), linked, unsubstituted, EC 2.7.8.12
   24 CDPglycerol + Diglucosyl-1,2 dipalmitoylglycerol ⇌ 24 CMP + 24 H+ + Palmitoyllipoteichoic acid (n=24), linked, unsubstituted  (cytosol)
   Genes: CM240_RS10140 and CM240_RS10150

216. palmitoyl-lipoteichoic acid synthesis (n=24), linked, N-acetylglucosamine substituted, EC 2.7.8.-
   24 UDP-N-acetylglucosamine + Palmitoyllipoteichoic acid (n=24), linked, unsubstituted ⇌ 24 UDP + Palmitoyllipoteichoic acid (n=24), linked, N-acetyl-D-glucosamine  (cytosol)
   Genes: CM240_RS11330

217. FACOAL150(ISO), EC 6.2.1.3
   ATP + CoA + fa3 → PPi + AMP + fa3coa  (cytosol)
   Genes: CM240_RS11135 and CM240_RS05080

218. Dihydrolipoamide:NAD+ oxidoreductase, EC 1.8.1.4
   NAD + Dihydrolipoamide ⇌ NADH + H+ + Lipoamide  (cytosol)
   Genes: CM240_RS13880

219. 6-phospho-beta-D-glucosyl-(1->4)-D-glucose 6-phosphoglucohydrolase, EC 3.2.1.86
   H2O + cellobiose 6-phoshate → D-Glucose + D-glucose-6-phosphate  (cytosol)
   Genes: CM240_RS05160 and CM240_RS08675

220. 1,4-alpha-glucan-branching enzyme
   Phosphate + Glycogen ⇌ Glucose-1-phosphate + glycogen(n-1)  (cytosol)
   Genes: CM240_RS02010 and CM240_RS11585

221. CDP-glycerol:poly(glycerophosphate) glycerophosphotransferase, EC 2.7.8.12
   45 CDPglycerol + N-Acetyl-beta-D-mannosaminyl-1,4-N-acetyl-D- glucosaminyldiphosphoundecaprenol ⇌ 45 CMP + 45 H+ + Prenol-45n teichoic acid  (cytosol)
   Genes: CM240_RS10140 and CM240_RS10155 and CM240_RS10150

222. D-alanine-poly(phosphoribitol) ligase, EC 6.1.1.13
   45 ATP + 45 D-Alanine + Prenol-45n teichoic acid → 45 PPi + 45 AMP + 90 H+ + Prenol-45n teichoic acid-alanine substituted  (cytosol)

223. Poly(glycerol-phosphate) alpha-glucosyltransferase, EC 2.4.1.52
   45 UDP-glucose + Prenol-45n teichoic acid → 45 UDP + Prenol-45n teichoic acid-glucose substituted  (cytosol)

224. rxn04133
   H2O + 5-Hydroxyisourate → CO2 + H+ + Allantoin  (cytosol)

225. isopentadecanoyl-UDP-glucosyltransferase (monoglucosyl)
   UDP-glucose + 1,2-Diisopentadecanoyl-sn-glycerol ⇌ UDP + Monoglucosyl-1,2 diisopentadecanoylglycerol  (cytosol)
   Genes: CM240_RS11410 and CM240_RS04905

226. isopentadecanoyl-UDP-glucosyltransferase (diglucosyl)
   UDP-glucose + Monoglucosyl-1,2 diisopentadecanoylglycerol ⇌ UDP + Diglucosyl-1,2 diisopentadecanoylglycerol  (cytosol)
   Genes: CM240_RS11410 and CM240_RS04905

227. isopentadecanoyl-lipoteichoic acid synthesis (n=24), linked, unsubstituted, EC 2.7.8.12
   24 CDPglycerol + Diglucosyl-1,2 diisopentadecanoylglycerol ⇌ 24 CMP + 24 H+ + Isopentadecanoyllipoteichoic acid (n=24), linked, unsubstituted  (cytosol)
   Genes: CM240_RS10140 and CM240_RS10150

228. isopentadecanoyl-lipoteichoic acid synthesis (n=24), linked, N-acetylglucosamine substituted, EC 2.7.8.-
   24 UDP-N-acetylglucosamine + Isopentadecanoyllipoteichoic acid (n=24), linked, unsubstituted ⇌ 24 UDP + Isopentadecanoyllipoteichoic acid (n=24), linked, N-acetyl-D-glucosamine  (cytosol)
   Genes: CM240_RS11330

229. Nomega,Nomega'-dimethyl-L-arginine dimethylamidohydrolase, EC 3.5.3.18
   H2O + NG,NG-Dimethyl-L-arginine → Citrulline + (CH3)2NH  (cytosol)
   Genes: CM240_RS09030

230. Acetamide amidohydrolase, EC 3.5.1.4
   H2O + Acetamide → NH3 + Acetate  (cytosol)
   Genes: CM240_RS01985

231. 8-methyl-nonanoyl-ACP:malonyl-[acyl-carrier-protein] C-acyltransferase (decarboxylating), EC 2.3.1.0
   Malonyl-acyl-carrierprotein- + 8-methyl-nonanoyl-ACP → CO2 + ACP + 10-methyl-3-oxo-undecanoyl-ACP  (cytosol)
   Genes: CM240_RS13105 and CM240_RS13085

232. 10-methyl-3-oxo-undecanoyl-ACP:NADP+ oxidoreductase, EC 1.1.1.0
   NADPH + H+ + 10-methyl-3-oxo-undecanoyl-ACP ⇌ NADP + 10-methyl-3-hydroxy-undecanoyl-ACP  (cytosol)
   Genes: CM240_RS13090 and CM240_RS02330 and CM240_RS05795

233. myristoyl-UDP-glucosyltransferase (monoglucosyl)
   UDP-glucose + 1,2-Diacyl-sn-glycerol ditetradecanoyl ⇌ UDP + Monoglucosyl-1,2 dimyristoylglycerol  (cytosol)
   Genes: CM240_RS11410 and CM240_RS04905

234. myristoyl-UDP-glucosyltransferase (diglucosyl)
   UDP-glucose + Monoglucosyl-1,2 dimyristoylglycerol ⇌ UDP + Diglucosyl-1,2 dimyristoylglycerol  (cytosol)
   Genes: CM240_RS11410 and CM240_RS04905

235. myristoyl-lipoteichoic acid synthesis (n=24), linked, unsubstituted, EC 2.7.8.12
   24 CDPglycerol + Diglucosyl-1,2 dimyristoylglycerol ⇌ 24 CMP + 24 H+ + Myristoyllipoteichoic acid (n=24), linked, unsubstituted  (cytosol)
   Genes: CM240_RS10140 and CM240_RS10150

236. myristoyl-lipoteichoic acid synthesis (n=24), linked, N-acetylglucosamine substituted, EC 2.7.8.-
   24 UDP-N-acetylglucosamine + Myristoyllipoteichoic acid (n=24), linked, unsubstituted ⇌ 24 UDP + Myristoyllipoteichoic acid (n=24), linked, N-acetyl-D-glucosamine  (cytosol)
   Genes: CM240_RS11330

237. hydrogen peroxide reductase (thioredoxin), EC 1.11.1.-
   H2O2 + trdrd → 2 H2O + trdox  (cytosol)
   Genes: CM240_RS00980

238. 2-Methylpropanoyl-CoA:oxygen 2,3-oxidoreductase, EC 1.3.99.2
   O2 + 2 Isobutyryl-CoA → 2 H2O + 2 Methacrylyl-CoA  (cytosol)
   Genes: CM240_RS05765

239. 10-methyl-undecanoyl-ACP:malonyl-[acyl-carrier-protein] C-acyltransferase (decarboxylating), EC 2.3.1.0
   Malonyl-acyl-carrierprotein- + 10-methyl-undecanoyl-ACP → CO2 + ACP + 12-methyl-3-oxo-tridecanoyl-ACP  (cytosol)
   Genes: CM240_RS13105 and CM240_RS13085

240. 12-methyl-3-oxo-tridecanoyl-ACP:NADP+ oxidoreductase, EC 1.1.1.0
   NADPH + H+ + 12-methyl-3-oxo-tridecanoyl-ACP ⇌ NADP + 12-methyl-3-hydroxy-tridecanoyl-ACP  (cytosol)
   Genes: CM240_RS13090 and CM240_RS02330 and CM240_RS05795

241. rxn12008, EC 2.5.1.-
   Isopentenyldiphosphate + all-trans-Heptaprenyl diphosphate → PPi + H+ + Farnesylfarnesylgeraniol  (cytosol)

242. TECA4S
   H2O + 30 UDP-glucose + 30 UDP-N-acetyl-D-galactosamine → 30 UDP + 30 H+ + 30 UMP + tcam  (cytosol)

243. sulphite reductase, EC 1.8.7.1
   6 H+ + Sulfite + 3 Reducedferredoxin → 3 H2O + H2S + 3 Oxidizedferredoxin  (cytosol)

244. menaquinone biosynthesis protein-related, EC 2.5.1.64, 4.1.1.71, 4.1.3.-
   2-Oxoglutarate + H+ + Isochorismate → CO2 + Pyruvate + SHCHC  (cytosol)

245. 2-octaprenylphenol hydroxylase
   O2 + 2 2-Octaprenylphenol → 2 2-Octaprenyl-6-hydroxyphenol  (cytosol)

246. S-Adenosyl-L-methionine hydrolase, EC 3.3.1.2
   H+ + 5-Methylthioadenosine + L-Homoserine → H2O + S-Adenosyl-L-methionine  (cytosol)

247. Methyltransferase, EC 2.1.1.-
   S-Adenosyl-L-methionine + Tetrahydropteroyltri-L-glutamate → S-Adenosyl-homocysteine + H+ + 5-Methyltetrahydropteroyltri-L-glutamate  (cytosol)
   Genes: CM240_RS14155

248. 2-octaprenyl-6-methoxyphenol hydroxylase
   O2 + 2-Octaprenyl-6-methoxyphenol → H2O + 2-Octaprenyl-6-methoxy-1,4-benzoquinone  (cytosol)